One subsystem of AGORA2 Salmonella enterica subsp enterica serovar Agona str 41 E 09, a genome-scale metabolic model of Salmonella enterica subsp enterica serovar Agona str 41 E 09, version 2.01: 23 reactions and 21 genes.

1. Carbamoyl-Phosphate Synthase (Glutamine-Hydrolysing), EC 6.3.5.5
   2 ATP + L-glutamine + H2O + Bicarbonate => 2 ADP + Carbamoyl phosphate + L-glutamate + 2 H+ + phosphate  (cytosol)
   Genes: 1265652.3.119_1.peg or 1265652.3.4382_4.peg
   Rhea 18636; KEGG R00575; MetaNetX MNXR96485

2. aspartate carbamoyltransferase, EC 2.1.3.2
   L-aspartate + Carbamoyl phosphate => N-Carbamoyl-L-aspartate + H+ + phosphate  (cytosol)
   Genes: 1265652.3.3725_5.peg
   Rhea 20016; KEGG R01397; MetaNetX MNXR96080

3. Dihydroorotase, EC 3.5.2.3
   (S)-dihydroorotate + H2O <=> N-Carbamoyl-L-aspartate + H+  (cytosol)
   Genes: 1265652.3.1291_6.peg
   Rhea 24299; KEGG R01993; MetaNetX MNXR97428

4. CTP Synthase (Glutamine), EC 6.3.4.2
   ATP + L-glutamine + H2O + UTP => ADP + CTP + L-glutamate + 2 H+ + phosphate  (cytosol)
   Genes: 1265652.3.2493_19.peg
   Rhea 26429; KEGG R00573; MetaNetX MNXR96945

5. dihydoorotic acid dehydrogenase (quinone8), EC 1.3.5.2
   (S)-dihydroorotate + Ubiquinone-8 => Orotate + Ubiquinol-8  (cytosol)
   Genes: 1265652.3.3270_12.peg
   MetaNetX MNXR68704

6. Orotidine-5-phosphate pyrophosphate phosphoribosyltransferase, EC 2.4.2.10
   Orotate + 5-Phospho-alpha-D-ribose 1-diphosphate => Orotidine 5-phosphate + Diphosphate  (cytosol)
   Genes: 1265652.3.3772_13.peg
   MetaNetX MNXR69599

7. Orotidine-5-Phosphate Decarboxylase, EC 4.1.1.23
   H+ + Orotidine 5-phosphate => CO2 + UMP  (cytosol)
   Genes: 1265652.3.1622_14.peg
   Rhea 11599; KEGG R00965; MetaNetX MNXR102190

8. dihydroorotic acid (menaquinone-8), EC 1.3.5.2
   (S)-dihydroorotate + Menaquinone 8 => Menaquinol 8 + Orotate  (cytosol)
   Genes: 1265652.3.3270_12.peg
   MetaNetX MNXR26702

9. Uridine Kinase (ATP:Uridine), EC 2.7.1.213, 2.7.1.48
   ATP + Uridine => ADP + H+ + UMP  (cytosol)
   Genes: SA41_RS19645 or WP_000132082.1 or (WP_000806795.1 or SA41_RS18445)
   KEGG R00964; MetaNetX MNXR105162

10. cytidine kinase (dCTP:Cytidine), EC 2.7.1.48
   Cytidine + dCTP => CMP + dCDP + H+  (cytosol)
   Genes: SA41_RS19645 or (SA41_RS18445 or WP_000806795.1)
   MetaNetX MNXR73903

11. cytidine kinase (dUTP:Cytidine), EC 2.7.1.48
   Cytidine + dUTP => CMP + dUDP + H+  (cytosol)
   Genes: SA41_RS19645 or (SA41_RS18445 or WP_000806795.1)
   MetaNetX MNXR73904

12. cytidine kinase (dATP:Cytidine), EC 2.7.1.48
   Cytidine + dATP => CMP + dADP + H+  (cytosol)
   Genes: SA41_RS19645 or (SA41_RS18445 or WP_000806795.1)
   MetaNetX MNXR59265

13. cytidine kinase (dGTP:Cytidine), EC 2.7.1.48
   Cytidine + dGTP => CMP + dGDP + H+  (cytosol)
   Genes: SA41_RS19645 or (SA41_RS18445 or WP_000806795.1)
   MetaNetX MNXR73843

14. cytidine kinase (dTTP:Cytidine), EC 2.7.1.48
   Cytidine + dTTP => CMP + dTDP + H+  (cytosol)
   Genes: SA41_RS19645 or (WP_000806795.1 or SA41_RS18445)
   MetaNetX MNXR73844

15. uridine kinase (GTP:Uridine), EC 2.7.1.48
   GTP + Uridine => GDP + H+ + UMP  (cytosol)
   Genes: SA41_RS19645 or WP_000132082.1 or (SA41_RS18445 or WP_000806795.1)
   KEGG R00968; MetaNetX MNXR105163

16. uridine kinase (ITP:Uridine), EC 2.7.1.48
   ITP(3-) + Uridine => H+ + IDP(3-) + UMP  (cytosol)
   Genes: SA41_RS19645 or WP_000132082.1 or (WP_000806795.1 or SA41_RS18445)
   KEGG R00970; MetaNetX MNXR105164

17. uridine kinase (UTP:Uridine), EC 2.7.1.48
   Uridine + UTP => H+ + UDP + UMP  (cytosol)
   Genes: SA41_RS19645 or (WP_000806795.1 or SA41_RS18445)
   MetaNetX MNXR73712

18. uridine kinase (dCTP:Uridine), EC 2.7.1.48
   dCTP + Uridine => dCDP + H+ + UMP  (cytosol)
   Genes: SA41_RS19645 or (SA41_RS18445 or WP_000806795.1)
   MetaNetX MNXR73895

19. uridine kinase (dUTP:Uridine), EC 2.7.1.48
   dUTP + Uridine => dUDP + H+ + UMP  (cytosol)
   Genes: SA41_RS19645 or (WP_000806795.1 or SA41_RS18445)
   MetaNetX MNXR73896

20. uridine kinase (dATP:Uridine), EC 2.7.1.48
   dATP + Uridine => dADP + H+ + UMP  (cytosol)
   Genes: SA41_RS19645 or (SA41_RS18445 or WP_000806795.1)
   MetaNetX MNXR59266

21. uridine kinase (dGTP:Uridine), EC 2.7.1.48
   dGTP + Uridine => dGDP + H+ + UMP  (cytosol)
   Genes: SA41_RS19645 or (WP_000806795.1 or SA41_RS18445)
   MetaNetX MNXR73814

22. uridine kinase (dTTP:Uridine), EC 2.7.1.48
   dTTP + Uridine => dTDP + H+ + UMP  (cytosol)
   Genes: SA41_RS19645 or (WP_000806795.1 or SA41_RS18445)
   MetaNetX MNXR73845

23. yUMP synthetase, EC 4.2.1.70
   alpha-D-Ribose 5-phosphate + uracil <=> H2O + Pseudouridine 5-phosphate  (cytosol)
   Genes: (SA41_RS19670 and SA41_RS10075) or (SA41_RS17665 and (SA41_RS11440 or WP_000079130.1) and SA41_RS21730 and SA41_RS13045 and SA41_RS20525 and SA41_RS13295)
   MetaNetX MNXR70083

Subsystem: Pyrimidine synthesis